Cardiolipin Biosynthesis CL(16:1(9Z)/22:5(4Z,7Z,10Z,13Z,16Z)/20:4(5Z,8Z,11Z,14Z)/22:5(4Z,7Z,10Z,13Z,16Z)) (SMP0027826, PW028703)

Organism: Homo sapiens
Category: Metabolic

Summary
Cardiolipin (CL) is an important component of the inner mitochondrial membrane where it constitutes about 20% of the total lipid composition. It is essential for the optimal function of numerous enzymes that are involved in mitochondrial energy metabolism. (Wikipedia) Cardiolipin biosynthesis occurs mainly in the mitochondria, but there also exists an alternative synthesis route for CDP-diacylglycerol that takes place in the endoplasmic reticulum. This second route may supplement this pathway. All membrane-localized enzymes are coloured dark green in the image. First, dihydroxyacetone phosphate (or glycerone phosphate) from glycolysis is used by the cytosolic enzyme glycerol-3-phosphate dehydrogenase [NAD(+)] to synthesize sn-glycerol 3-phosphate. Second, the mitochondrial outer membrane enzyme glycerol-3-phosphate acyltransferase esterifies an acyl-group to the sn-1 position of sn-glycerol 3-phosphate to form 1-acyl-sn-glycerol 3-phosphate (lysophosphatidic acid or LPA). Third, the enzyme 1-acyl-sn-glycerol-3-phosphate acyltransferase converts LPA into phosphatidic acid (PA or 1,2-diacyl-sn-glycerol 3-phosphate) by esterifying an acyl-group to the sn-2 position of the glycerol backbone. PA is then transferred to the inner mitochondrial membrane to continue cardiolipin synthesis. Fourth, magnesium-dependent phosphatidate cytidylyltransferase catalyzes the conversion of PA into CDP-diacylglycerol. Fifth, CDP-diacylglycerol--glycerol-3-phosphate 3-phosphatidyltransferase synthesizes phosphatidylglycerophosphate (PGP). Sixth, phosphatidylglycerophosphatase and protein-tyrosine phosphatase dephosphorylates PGP to form phosphatidylglycerol (PG). Last, cardiolipin synthase catalyzes the synthesis of cardiolipin by transferring a phosphatidyl group from a second CDP-diacylglycerol to PG. It requires a divalent metal cation cofactor.

Reactions and transport
1. NADH + Dihydroxyacetone phosphate + Hydrogen Ion => NAD + Glycerol 3-phosphate; enzyme: Glycerol-3-phosphate dehydrogenase [NAD(+)], cytoplasmic (GPD1)
2. Palmitoleyl-CoA + Glycerol 3-phosphate => Coenzyme A + LPA(16:1(9Z)/0:0); enzyme: Glycerol-3-phosphate acyltransferase 1, mitochondrial (GPAM)
3. Osbondoyl-CoA + LPA(16:1(9Z)/0:0) => PA(16:1(9Z)/22:5(4Z,7Z,10Z,13Z,16Z)) + Coenzyme A; enzyme: 1-acyl-sn-glycerol-3-phosphate acyltransferase epsilon (AGPAT5)
4. PA(16:1(9Z)/22:5(4Z,7Z,10Z,13Z,16Z)) + Cytidine triphosphate => Pyrophosphate + CDP-DG(16:1(9Z)/22:5(4Z,7Z,10Z,13Z,16Z)); enzyme: Phosphatidate cytidylyltransferase 2 (CDS2); EC 2.7.7.41
5. Glycerol 3-phosphate + CDP-DG(16:1(9Z)/22:5(4Z,7Z,10Z,13Z,16Z)) => Cytidine monophosphate + PGP(16:1(9Z)/22:5(4Z,7Z,10Z,13Z,16Z)); enzyme: CDP-diacylglycerol--glycerol-3-phosphate 3-phosphatidyltransferase, mitochondrial (PGS1); EC 2.7.8.5
6. PGP(16:1(9Z)/22:5(4Z,7Z,10Z,13Z,16Z)) + Water => PG(16:1(9Z)/22:5(4Z,7Z,10Z,13Z,16Z)) + Phosphate; enzyme: Phosphatidylglycerophosphatase and protein-tyrosine phosphatase 1 (PTPMT1)
7. PG(16:1(9Z)/22:5(4Z,7Z,10Z,13Z,16Z)) + CDP-DG(20:4(5Z,8Z,11Z,14Z)/22:5(4Z,7Z,10Z,13Z,16Z)) => CL(16:1(9Z)/22:5(4Z,7Z,10Z,13Z,16Z)/20:4(5Z,8Z,11Z,14Z)/22:5(4Z,7Z,10Z,13Z,16Z)) + Cytidine monophosphate; enzyme: Cardiolipin synthase (CRLS1)

Linked pathways
Glycolysis via Dihydroxyacetone phosphate

Proteins
Phosphatidate cytidylyltransferase 2 (CDS2, O95674); Cardiolipin synthase (CRLS1, Q9UJA2); CDP-diacylglycerol--glycerol-3-phosphate 3-phosphatidyltransferase, mitochondrial (PGS1, Q32NB8); Glycerol-3-phosphate acyltransferase 1, mitochondrial (GPAM, Q9HCL2); Glycerol-3-phosphate dehydrogenase [NAD(+)], cytoplasmic (GPD1, P21695); Phosphatidylglycerophosphatase and protein-tyrosine phosphatase 1 (PTPMT1, Q8WUK0); 1-acyl-sn-glycerol-3-phosphate acyltransferase epsilon (AGPAT5, Q9NUQ2)

Metabolites
CDP-DG(16:1(9Z)/22:5(4Z,7Z,10Z,13Z,16Z)); CDP-DG(20:4(5Z,8Z,11Z,14Z)/22:5(4Z,7Z,10Z,13Z,16Z)); CL(16:1(9Z)/22:5(4Z,7Z,10Z,13Z,16Z)/20:4(5Z,8Z,11Z,14Z)/22:5(4Z,7Z,10Z,13Z,16Z)); Coenzyme A; Cytidine monophosphate; Cytidine triphosphate; Dihydroxyacetone phosphate; Glycerol 3-phosphate; Hydrogen Ion; LPA(16:1(9Z)/0:0); NAD; NADH; Osbondoyl-CoA; PA(16:1(9Z)/22:5(4Z,7Z,10Z,13Z,16Z)); PG(16:1(9Z)/22:5(4Z,7Z,10Z,13Z,16Z)); PGP(16:1(9Z)/22:5(4Z,7Z,10Z,13Z,16Z)); Palmitoleyl-CoA; Phosphate; Pyrophosphate; Water

References
PMID 16678169, PMID 21173190, PMID 22409430, PMID 18238778, PMID 16460752, PMID 24549054, PMID 7772607, PMID 14702039, PMID 17974005